# Cardiolipin Biosynthesis CL(10:0/18:0/i-19:0/21:0) (SMP0178704)

Organism: Homo sapiens
Category: Metabolic

## Description
Cardiolipin (CL) is an important component of the inner mitochondrial membrane where it constitutes about 20% of the total lipid composition. It is essential for the optimal function of numerous enzymes that are involved in mitochondrial energy metabolism (Wikipedia). Cardiolipin biosynthesis occurs mainly in the mitochondria, but there also exists an alternative synthesis route for CDP-diacylglycerol that takes place in the endoplasmic reticulum. This second route may supplement this pathway. All membrane-localized enzymes are coloured dark green in the image. First, dihydroxyacetone phosphate (or glycerone phosphate) from glycolysis is used by the cytosolic enzyme glycerol-3-phosphate dehydrogenase [NAD(+)] to synthesize sn-glycerol 3-phosphate. Second, the mitochondrial outer membrane enzyme glycerol-3-phosphate acyltransferase esterifies an acyl-group to the sn-1 position of sn-glycerol 3-phosphate to form 1-acyl-sn-glycerol 3-phosphate (lysophosphatidic acid or LPA). Third, the enzyme 1-acyl-sn-glycerol-3-phosphate acyltransferase converts LPA into phosphatidic acid (PA or 1,2-diacyl-sn-glycerol 3-phosphate) by esterifying an acyl-group to the sn-2 position of the glycerol backbone. PA is then transferred to the inner mitochondrial membrane to continue cardiolipin synthesis. Fourth, magnesium-dependent phosphatidate cytidylyltransferase catalyzes the conversion of PA into CDP-diacylglycerol. Fifth, CDP-diacylglycerol--glycerol-3-phosphate 3-phosphatidyltransferase synthesizes phosphatidylglycerophosphate (PGP). Sixth, phosphatidylglycerophosphatase and protein-tyrosine phosphatase dephosphorylates PGP to form phosphatidylglycerol (PG). Last, cardiolipin synthase catalyzes the synthesis of cardiolipin by transferring a phosphatidyl group from a second CDP-diacylglycerol to PG. It requires a divalent metal cation cofactor.

## References
PMID 16678169, PMID 21173190, PMID 22409430, PMID 18238778, PMID 24549054, PMID 7772607, PMID 14702039, PMID 17974005